L-arginine degradation IX (arginine:pyruvate transaminase pathway) in Pseudomonas putida KT2440
Subsystem of Generated from BioCyc Pathway/Genome Database (SystemsBioinformatics/pub-data), a genome-scale metabolic model of Pseudomonas putida KT2440. It holds 4 reactions and 4 genes.

- L-arginine + pyruvate ⇌ 5-guanidino-2-oxopentanoate + L-alanine in the CCO-CYTOSOL. L-arginine:pyruvate aminotransferase (EC 2.6.1.84), encoded by PP_3721. BIOCYC: RXN-8956
- 5-guanidino-2-oxopentanoate + H+ → 4-guanidinobutyraldehyde + CO2 in the CCO-CYTOSOL. 4.1.1.75-RXN, encoded by PP_3723. BIOCYC: 4.1.1.75-RXN
- 4-guanidinobutyraldehyde + NAD+ + H2O → 4-guanidinobutanoate + NADH + 2 H+ in the CCO-CYTOSOL. 1.2.1.54-RXN, encoded by (PP_1481) or (PP_5278). BIOCYC: 1.2.1.54-RXN
- 4-guanidinobutanoate + H2O → 4-aminobutanoate + urea in the CCO-CYTOSOL. 4-Guanidinobutanoate amidinohydrolase (EC 3.5.3.7), no gene assigned. BIOCYC: GUANIDINOBUTYRASE-RXN

Genes: PP_1481, PP_5278, PP_3723, PP_3721